One subsystem of 267671.5.cop (O2U/Lepto-Gluc-Metab), a genome-scale metabolic model of an organism or community that the file does not name: 14 reactions and 26 genes.
The model file names no subsystems; reactions are grouped by the subsystem or pathway that their identifiers have in BiGG, VMH, KEGG or MetaCyc, so a group may be only a fragment of its pathway.
The model names genes by KEGG entries, such as hgn:E6W36_08880. These are probably homologs, not this organism's own genes.

reaction | equation | compartment | EC | gene rule | PMID
2-Oxosuccinamate amidohydrolase | 2-Oxosuccinamate + H2O <=> NH3 + Oxaloacetate | cytosol | 3.5.1.-, 3.5.1.3 | hgn:E6W36_08880 or grc:GI584_06905 or lic:LIC_10193 or ssob:DK181_03195 or sod:Sant_1609 | -
2-oxoglutarate-glutamate aminotransferase | 2-Oxoglutarate + L-Aspartate <=> L-Glutamate + Oxaloacetate | cytosol | 2.6.1.1 | lic:LIC_11790 or kst:KSMBR1_2855 or pmut:DPM13_18890 or kqi:F1D05_15540 | -
Glucosamine--Fructose-6-Phosphate Aminotransferase (Isomerizing) | D-fructose-6-phosphate + L-Glutamine <=> D-Glucosamine phosphate + L-Glutamate | cytosol | 2.6.1.16 | lil:LA_3801 or red:roselon_00100 | -
Glutamate-Ammonia Ligase | ATP + NH3 + L-Glutamate => ADP + Phosphate + L-Glutamine + H+ | cytosol | 6.3.1.2 | lil:LA_1313 | -
GLUN | H2O + L-Glutamine => NH3 + L-Glutamate | cytosol | 3.5.1.2, 3.5.1.38, 6.3.5.4 | ctc:CTC_01706 or lic:LIC_12466 or haxi:HAALTHF_04080n or fmi:F0R74_09270 or lil:LA_0727 or hht:F506_08165 | -
GOGAT | NADP + 2 L-Glutamate <=> NADPH + 2-Oxoglutarate + L-Glutamine + H+ | cytosol | 1.4.1.13 | lic:LIC_12694 | -
2-Oxoglutaramate amidohydrolase | 2-Oxoglutaramate + H2O <=> NH3 + 2-Oxoglutarate | cytosol | 3.5.1.-, 3.5.1.111, 3.5.1.3 | hgn:E6W36_08880 or grc:GI584_06905 or lic:LIC_10193 or ssob:DK181_03195 or sod:Sant_1609 | -
Glutamate Dehydrogenase 2 | H2O + NADP + L-Glutamate <=> NADPH + NH3 + 2-Oxoglutarate + H+ | cytosol | 1.4.1.3, 1.4.1.4 | lic:LIC_12694 | -
ALT | 2-Oxoglutarate + L-Alanine <=> Pyruvate + L-Glutamate | cytosol | 2.6.1.2 | lis:LIL_12594 or lic:LIC_13336 | -
ASNN | L-Asparagine + H2O => NH3 + L-Aspartate | cytosol | 3.5.1.1, 3.5.1.38 | lec:LGMK_02530 or hht:F506_08165 | -
L-ASPARTATE-OXIDASE-RXN | H2O + O2 + L-Aspartate => NH3 + H2O2 + Oxaloacetate | cytosol | 1.4.3.16, 1.4.3.2 | lil:LA_1511 | -
ARGSS | ATP + L-Aspartate + Citrulline => PPi + AMP + 2 H+ + L-Argininosuccinate | cytosol | 6.3.4.5 | lic:LIC_13324 | -
2-(Nomega-L-arginino)succinate arginine-lyase (fumarate-forming) | L-Argininosuccinate <=> L-Arginine + Fumarate | cytosol | 4.3.2.1 | lil:LA_2076 | -
L-Aspartate ammonia-lyase | L-Aspartate <=> NH3 + Fumarate | cytosol | 3.5.1.38, 4.3.1.1 | caby:Cabys_2095 | -

Subsystem: Alanine, aspartate and glutamate metabolism